One subsystem of scoGEM_before_transporter_addition (Sco-GEM), a genome-scale metabolic model of Streptomyces coelicolor A3(2): 18 reactions and 18 genes.
The model file names no subsystems; reactions are grouped by the subsystem or pathway that their identifiers have in BiGG, VMH, KEGG or MetaCyc, so a group may be only a fragment of its pathway.

- ATP + alpha-D-Ribose 5-phosphate <-> AMP + H+ + 5-Phospho-alpha-D-ribose 1-diphosphate in the cytoplasm. phosphoribosylpyrophosphate synthetase (EC 2.7.6.1), encoded by SCO0782 or SCO3123.
- ATP + 5-Phospho-alpha-D-ribose 1-diphosphate -> Diphosphate + 1-(5-Phosphoribosyl)-ATP in the cytoplasm. ATP phosphoribosyltransferase (EC 2.4.2.17), encoded by SCO1438.
- H2O + 1-(5-Phosphoribosyl)-ATP -> H+ + Diphosphate + 1-(5-Phosphoribosyl)-AMP in the cytoplasm. phosphoribosyl-ATP pyrophosphatase (EC 3.6.1.31), encoded by SCO1439.
- H2O + 1-(5-Phosphoribosyl)-AMP -> 1-(5-Phosphoribosyl)-5-[(5-phosphoribosylamino)methylideneamino]imidazole-4-carboxamide in the cytoplasm. phosphoribosyl-AMP cyclohydrolase (EC 3.5.4.19), encoded by SCO2044.
- 1-(5-Phosphoribosyl)-5-[(5-phosphoribosylamino)methylideneamino]imidazole-4-carboxamide <-> 5-[(5-phospho-1-deoxyribulos-1-ylamino)methylideneamino]-1-(5-phosphoribosyl)imidazole-4-carboxamide in the cytoplasm. 1-(5-phosphoribosyl)-5-[(5-phosphoribosylamino)methylideneamino)imidazole-4-carboxamide isomerase (irreversible) (EC 5.3.1.16), encoded by SCO2050.
- L-Glutamine + 5-[(5-phospho-1-deoxyribulos-1-ylamino)methylideneamino]-1-(5-phosphoribosyl)imidazole-4-carboxamide -> 5-Amino-1-(5-Phospho-D-ribosyl)imidazole-4-carboxamide + D-erythro-1-(Imidazol-4-yl)glycerol 3-phosphate + L-Glutamate + H+ in the cytoplasm. Imidazole-glycerol-3-phosphate synthase (EC 2.4.2.-, 4.1.3.-, 4.3.2.), encoded by SCO2048 and SCO2051.
- D-erythro-1-(Imidazol-4-yl)glycerol 3-phosphate -> H2O + 3-(Imidazol-4-yl)-2-oxopropyl phosphate in the cytoplasm. imidazoleglycerol-phosphate dehydratase (EC 4.2.1.19), encoded by SCO2052.
- L-Glutamate + 3-(Imidazol-4-yl)-2-oxopropyl phosphate <-> 2-Oxoglutarate + L-Histidinol phosphate in the cytoplasm. histidinol-phosphate transaminase (EC 2.6.1.9), encoded by SCO1859 or SCO2053 or SCO3944.
- H2O + L-Histidinol phosphate -> L-Histidinol + Phosphate in the cytoplasm. histidinol-phosphatase (EC 3.1.3.15), encoded by SCO5208.
- H2O + L-Histidinol + 2 Nicotinamide adenine dinucleotide <-> 3 H+ + L-Histidine + 2 Nicotinamide adenine dinucleotide - reduced in the cytoplasm. histidinol dehydrogenase (EC 1.1.1.23), encoded by SCO2054.
- L-Histidine <-> Ammonium + Urocanate in the cytoplasm. histidase (EC 4.3.1.3), encoded by SCO4932.
- H2O + Urocanate <-> 4-Imidazolone-5-propanoate in the cytoplasm. urocanase (EC 4.2.1.49), encoded by SCO3073.
- 4-Imidazolone-5-propanoate + H2O -> formyl-L-isoglutamine in the cytoplasm. 4-Imidazolone-5-propanoate hydratase (spontaneous), no gene assigned.
- 4-Imidazolone-5-propanoate + H2O -> N-Formimidoyl-L-glutamate + H+ in the cytoplasm. imidazolonepropionase (EC 3.5.2.7), encoded by SCO3070.
- N-Formimidoyl-L-glutamate + H2O + H+ -> Formamide + L-Glutamate in the cytoplasm. formimidoylglutamase (EC 3.5.3.8), no gene assigned.
- N-Formimidoyl-L-glutamate + H2O -> N-formyl-L-glutamate + Ammonium in the cytoplasm. formiminoglutamate deiminase (EC 3.5.3.13), encoded by SCO3071.
- H2O + L-Histidinal + Nicotinamide adenine dinucleotide <-> 2 H+ + L-Histidine + Nicotinamide adenine dinucleotide - reduced in the cytoplasm. L-histidinal:NAD+ oxidoreductase (EC 1.1.1.23), encoded by SCO2054.
- L-Histidinol + Nicotinamide adenine dinucleotide <-> H+ + L-Histidinal + Nicotinamide adenine dinucleotide - reduced in the cytoplasm. L-Histidinol:NAD+ oxidoreductase (EC 1.1.1.23), encoded by SCO2054.

Subsystem: Histidine metabolism